1352.8996 (emmamglass/Bacterial_Pathogens_GENRE_Database): Nitrotoluene degradation
Organism: Enterococcus faecium
3 reactions and 1 gene.
The model file names no subsystems; reactions are grouped by the subsystem or pathway that their identifiers have in BiGG, VMH, KEGG or MetaCyc, so a group may be only a fragment of its pathway.
Identifiers like aber:BSR55_11450 are KEGG genes, often of other species, which seem to stand in for this genome's matching genes.

1. rxn07804 (rxn07804_c), EC 1.-.-.-
   Trinitrotoluene + 2 NADPH + 2 H+ ⇌ 4-Hydroxylamino-2,6-dinitrotoluene + H2O + 2 NADP  (cytosol)
   Genes: aber:BSR55_11450

2. rxn07807 (rxn07807_c), EC 1.-.-.-
   2 NADH + 2 H+ + Trinitrotoluene ⇌ H2O + 2 NAD + 4-Hydroxylamino-2,6-dinitrotoluene  (cytosol)
   Genes: aber:BSR55_11450

3. rxn07832 (rxn07832_c), EC 1.-.-.-
   2 NADH + 2 H+ + Trinitrotoluene ⇌ 2-Hydroxylamino-4,6-dinitrotoluene + H2O + 2 NAD  (cytosol)
   Genes: aber:BSR55_11450